Carbon metabolism - Parabacteroides absconsus
KEGG pathway pabc01200
Organism: Parabacteroides absconsus (Prokaryotes > Bacteria > Bacteroidota > Parabacteroides)
Genes are placed on KEGG's reference pathway by orthology. The organism may not use every step.
Only part of this genome's gene assignments is listed here.
Class: Pathway map

Carbon metabolism is the most basic aspect of life. This map presents an overall view of central carbon metabolism, where the number of carbons is shown for each compound denoted by a circle, excluding a cofactor (CoA, CoM, THF, or THMPT) that is replaced by an asterisk. The map contains carbon utilization pathways of glycolysis (map00010), pentose phosphate pathway (map00030), and citrate cycle (map00020), and six known carbon fixation pathways (map00710 and map00720) as well as some pathways of methane metabolism (map00680). The six carbon fixation pathways are: (1) reductive pentose phosphate cycle (Calvin cycle) in plants and cyanobacteria that perform oxygenic photosynthesis, (2) reductive citrate cycle in photosynthetic green sulfur bacteria and some chemolithoautotrophs, (3) 3-hydroxypropionate bi-cycle in photosynthetic green nonsulfur bacteria, two variants of 4-hydroxybutyrate pathways in Crenarchaeota called (4) hydroxypropionate-hydroxybutyrate cycle and (5) dicarboxylate-hydroxybutyrate cycle, and (6) reductive acetyl-CoA pathway in methanogenic bacteria.

Glycolysis (Embden-Meyerhof pathway), glucose => pyruvate (module M00001, complete in this genome):
1) alpha-D-Glucose => alpha-D-Glucose 6-phosphate. Reaction R01786 or R02189 or R09085.
2) alpha-D-Glucose 6-phosphate <=> D-Fructose 6-phosphate. Reaction R13199.
3) D-Fructose 6-phosphate => D-Fructose 1,6-bisphosphate. ATP + D-Fructose 6-phosphate <=> ADP + D-Fructose 1,6-bisphosphate (R00756, EC 2.7.1.11). Catalysed by 6-phosphofructokinase 1: pfkA (NEE14_008715).
4) D-Fructose 1,6-bisphosphate <=> Glycerone phosphate + D-Glyceraldehyde 3-phosphate (R01068, EC 4.1.2.13). Catalysed by fructose-bisphosphate aldolase, class II: NEE14_007080.
5) Glycerone phosphate <=> D-Glyceraldehyde 3-phosphate. D-Glyceraldehyde 3-phosphate <=> Glycerone phosphate (R01015, EC 5.3.1.1). Catalysed by triosephosphate isomerase (TIM): tpiA (NEE14_013620).
6) D-Glyceraldehyde 3-phosphate <=> 3-Phospho-D-glyceroyl phosphate. D-Glyceraldehyde 3-phosphate + Orthophosphate + NAD+ <=> 3-Phospho-D-glyceroyl phosphate + NADH + H+ (R01061, EC 1.2.1.12). Catalysed by glyceraldehyde 3-phosphate dehydrogenase (phosphorylating): gap (NEE14_006650).
7) 3-Phospho-D-glyceroyl phosphate <=> 3-Phospho-D-glycerate. Reaction R01512.
8) 3-Phospho-D-glycerate <=> 2-Phospho-D-glycerate. 2-Phospho-D-glycerate <=> 3-Phospho-D-glycerate (R01518, EC 5.4.2.12). Catalysed by 2,3-bisphosphoglycerate-independent phosphoglycerate mutase: gpmI (NEE14_011000); 2,3-bisphosphoglycerate-independent phosphoglycerate mutase: NEE14_007160.
9) 2-Phospho-D-glycerate <=> Phosphoenolpyruvate. 2-Phospho-D-glycerate <=> Phosphoenolpyruvate + H2O (R00658, EC 4.2.1.11). Catalysed by enolase 1/2/3: eno (NEE14_000240).
10) Phosphoenolpyruvate => Pyruvate. ATP + Pyruvate <=> ADP + Phosphoenolpyruvate (R00200, EC 2.7.1.40). Catalysed by pyruvate kinase: pyk (NEE14_010570).

Glycine cleavage system (module M00621, complete in this genome):
1) Glycine + Lipoylprotein <=> [Protein]-S8-aminomethyldihydrolipoyllysine + CO2 (R03425, EC 1.4.4.2). Catalysed by glycine cleavage system P protein (glycine dehydrogenase): gcvP (NEE14_015625).
2) [Protein]-S8-aminomethyldihydrolipoyllysine + Tetrahydrofolate <=> Dihydrolipoylprotein + 5,10-Methylenetetrahydrofolate + Ammonia (R04125, EC 2.1.2.10). Catalysed by glycine cleavage system T protein (aminomethyltransferase): gcvT (NEE14_005420).
3) Dihydrolipoylprotein => Lipoylprotein. Dihydrolipoylprotein + NAD+ <=> Lipoylprotein + NADH + H+ (R03815, EC 1.8.1.4). Catalysed by dihydrolipoyl dehydrogenase: lpdA (NEE14_011455).
4) From the substrate of step 2: Glycine + Tetrahydrofolate => Ammonia + 5,10-Methylenetetrahydrofolate. Glycine + Tetrahydrofolate + NAD+ <=> 5,10-Methylenetetrahydrofolate + Ammonia + CO2 + NADH + H+ (R01221, EC 1.4.1.27). Catalysed by glycine cleavage system P protein (glycine dehydrogenase): gcvP; dihydrolipoyl dehydrogenase: lpdA; glycine cleavage system T protein (aminomethyltransferase): gcvT; glycine cleavage system H protein: gcvH (NEE14_012185).

Pyruvate oxidation, pyruvate => acetyl-CoA (module M00307, complete in this genome):
1) Pyruvate + Thiamin diphosphate => 2-(alpha-Hydroxyethyl)thiamine diphosphate. Reaction R00014.
2) 2-(alpha-Hydroxyethyl)thiamine diphosphate + Enzyme N6-(lipoyl)lysine => [Dihydrolipoyllysine-residue acetyltransferase] S-acetyldihydrolipoyllysine + Thiamin diphosphate. Reaction R03270.
3) [Dihydrolipoyllysine-residue acetyltransferase] S-acetyldihydrolipoyllysine => Acetyl-CoA + Enzyme N6-(dihydrolipoyl)lysine. Reaction R02569.
* Alternative to steps 1-3: Pyruvate => Acetyl-CoA. Pyruvate + CoA + NAD+ <=> Acetyl-CoA + CO2 + NADH + H+ (R00209, EC 1.2.1.104). Catalysed by dihydrolipoyl dehydrogenase: lpdA. Alternatively: 2 Reduced ferredoxin + Acetyl-CoA + CO2 + 2 H+ <=> 2 Oxidized ferredoxin + Pyruvate + CoA (R01196, EC 1.2.7.1, 1.2.7.11). Catalysed by 2-oxoglutarate/2-oxoacid ferredoxin oxidoreductase subunit alpha: NEE14_002500; 2-oxoglutarate/2-oxoacid ferredoxin oxidoreductase subunit beta: NEE14_012745; pyruvate-ferredoxin/flavodoxin oxidoreductase: nifJ (NEE14_004030). Alternatively: Pyruvate + CoA + Oxidized flavodoxin <=> Acetyl-CoA + CO2 + Reduced flavodoxin (R10866, EC 1.2.8.1). Catalysed by pyruvate-ferredoxin/flavodoxin oxidoreductase: nifJ.
4) Enzyme N6-(dihydrolipoyl)lysine => Enzyme N6-(lipoyl)lysine. Enzyme N6-(dihydrolipoyl)lysine + NAD+ <=> Enzyme N6-(lipoyl)lysine + NADH + H+ (R07618, EC 1.8.1.4). Catalysed by dihydrolipoyl dehydrogenase: lpdA.

Serine biosynthesis, glycerate-3P => serine (module M00020, partly present):
1) 3-Phospho-D-glycerate => 3-Phosphonooxypyruvate. Reaction R01513.
2) 3-Phosphonooxypyruvate => O-Phospho-L-serine. O-Phospho-L-serine + 2-Oxoglutarate <=> 3-Phosphonooxypyruvate + L-Glutamate (R04173, EC 2.6.1.52). Catalysed by phosphoserine aminotransferase: serC (NEE14_007535).
3) O-Phospho-L-serine => L-Serine. O-Phospho-L-serine + H2O <=> L-Serine + Orthophosphate (R00582, EC 3.1.3.3). Catalysed by phosphoserine phosphatase: serB (NEE14_003375).

Propanoyl-CoA metabolism, propanoyl-CoA => succinyl-CoA (module M00741, partly present):
1) Propanoyl-CoA => (S)-Methylmalonyl-CoA. Reaction R01859.
2) (S)-Methylmalonyl-CoA => (R)-Methylmalonyl-CoA. (R)-Methylmalonyl-CoA <=> (S)-Methylmalonyl-CoA (R02765, EC 5.1.99.1). Catalysed by methylmalonyl-CoA/ethylmalonyl-CoA epimerase: mce (NEE14_000330).
3) (R)-Methylmalonyl-CoA <=> Succinyl-CoA (R00833, EC 5.4.99.2). Catalysed by methylmalonyl-CoA mutase: mutA (NEE14_008370), scpA (NEE14_008375).

Further reactions:
* (2S)-Ethylmalonyl-CoA <=> (2R)-Ethylmalonyl-CoA (R09979, EC 5.1.99.1). Catalysed by methylmalonyl-CoA/ethylmalonyl-CoA epimerase: mce.
* D-Erythrose 4-phosphate + Glycerone phosphate => Sedoheptulose 1,7-bisphosphate. Sedoheptulose 1,7-bisphosphate <=> Glycerone phosphate + D-Erythrose 4-phosphate (R01829, EC 4.1.2.13). Catalysed by fructose-bisphosphate aldolase, class II: NEE14_007080.
* D-Ribose 5-phosphate <=> D-Ribulose 5-phosphate (R01056, EC 5.3.1.6). Catalysed by ribose 5-phosphate isomerase B: rpiB (NEE14_004060).
* D-Xylulose 5-phosphate <=> D-Ribulose 5-phosphate. D-Ribulose 5-phosphate <=> D-Xylulose 5-phosphate (R01529, EC 5.1.3.1). Catalysed by ribulose-phosphate 3-epimerase: rpe (NEE14_000925).
* Pyruvate => Phosphoenolpyruvate. ATP + Pyruvate + Orthophosphate <=> AMP + Phosphoenolpyruvate + Diphosphate (R00206, EC 2.7.9.1). Catalysed by pyruvate, orthophosphate dikinase: ppdK (NEE14_001640).
* Succinyl-CoA <=> 2-Oxoglutarate. 2 Reduced ferredoxin + Succinyl-CoA + CO2 + 2 H+ <=> 2 Oxidized ferredoxin + 2-Oxoglutarate + CoA (R01197, EC 1.2.7.11, 1.2.7.3). Catalysed by 2-oxoglutarate/2-oxoacid ferredoxin oxidoreductase subunit alpha: NEE14_002500; 2-oxoglutarate/2-oxoacid ferredoxin oxidoreductase subunit beta: NEE14_012745.
* Hydrogen peroxide => Oxygen. 2 Hydrogen peroxide <=> Oxygen + 2 H2O (R00009, EC 1.11.1.6). Catalysed by catalase: NEE14_014670.
* Glycine => L-Serine. 5,10-Methylenetetrahydrofolate + Glycine + H2O <=> Tetrahydrofolate + L-Serine (R00945, EC 2.1.2.1). Catalysed by glycine hydroxymethyltransferase: glyA (NEE14_003090).
* Acetyl phosphate <=> Acetyl-CoA. Acetyl-CoA + Orthophosphate <=> CoA + Acetyl phosphate (R00230, EC 2.3.1.8). Catalysed by phosphate acetyltransferase: pta (NEE14_010495).
* 10-Formyltetrahydrofolate => 5,10-Methenyltetrahydrofolate. 5,10-Methenyltetrahydrofolate + H2O <=> 10-Formyltetrahydrofolate + H+ (R01655, EC 3.5.4.9). Catalysed by methylenetetrahydrofolate dehydrogenase (NADP+) / methenyltetrahydrofolate cyclohydrolase: folD (NEE14_005450).
* 5,10-Methenyltetrahydrofolate => 5,10-Methylenetetrahydrofolate. 5,10-Methylenetetrahydrofolate + NADP+ <=> 5,10-Methenyltetrahydrofolate + NADPH (R01220, EC 1.5.1.5). Catalysed by methylenetetrahydrofolate dehydrogenase (NADP+) / methenyltetrahydrofolate cyclohydrolase: folD.
* 5,10-Methylenetetrahydrofolate => 5-Methyltetrahydrofolate. 5-Methyltetrahydrofolate + NAD+ <=> 5,10-Methylenetetrahydrofolate + NADH + H+ (R07168, EC 1.5.1.54). Catalysed by methylenetetrahydrofolate reductase (NADH): metF (NEE14_005550).
* 2-Dehydro-3-deoxy-D-gluconate => 2-Dehydro-3-deoxy-6-phospho-D-gluconate. ATP + 2-Dehydro-3-deoxy-D-gluconate <=> ADP + 2-Dehydro-3-deoxy-6-phospho-D-gluconate (R01541, EC 2.7.1.45). Catalysed by 2-dehydro-3-deoxygluconokinase: NEE14_014860.
* Oxaloacetate => Phosphoenolpyruvate. ATP + Oxaloacetate <=> ADP + Phosphoenolpyruvate + CO2 (R00341, EC 4.1.1.49). Catalysed by phosphoenolpyruvate carboxykinase (ATP): pckA (NEE14_012535).
* O-Acetyl-L-serine + Hydrogen sulfide => L-Cysteine. O-Acetyl-L-serine + Hydrogen sulfide <=> L-Cysteine + Acetate (R00897, EC 2.5.1.47). Catalysed by cysteine synthase: cysK (NEE14_008395).
* 2-Oxoglutarate => Succinyl-CoA. 2-Oxoglutarate + CoA + NAD+ <=> Succinyl-CoA + CO2 + NADH + H+ (R08549, EC 1.2.1.105). Catalysed by dihydrolipoyl dehydrogenase: lpdA.

Modules complete in this genome:
* Cysteine biosynthesis, serine => cysteine (M00021)
* Glycolysis, core module involving three-carbon compounds (M00002)
* Glycolysis (Embden-Meyerhof pathway), glucose => pyruvate (M00001)
* Glycine cleavage system (M00621)
* Phosphate acetyltransferase-acetate kinase pathway, acetyl-CoA => acetate (M00579)
* Pyruvate oxidation, pyruvate => acetyl-CoA (M00307)
* CAM (Crassulacean acid metabolism), light (M00169)
